One subsystem of Path2Models BMID000000140404, a genome-scale metabolic model of Rattus norvegicus: 23 reactions and 28 genes.
The model assigns no subsystems; reactions are grouped by the KEGG pathway of their KEGG reaction, so a group may be only a fragment of its pathway. Arrows are two-way because the pipeline did not curate directions.

- H(+) + uracil + NADPH ⇌ NADP(+) + 5,6-dihydrouracil in the intracellular. 5,6-Dihydrouracil:NADP+ oxidoreductase (EC 1.3.1.1, 1.3.1.2), encoded by Dpyd.
- H2O + 5,6-dihydrouracil ⇌ H(+) + N-carbamoyl-beta-alaninate in the intracellular. 5,6-Dihydrouracil amidohydrolase (EC 3.5.2.2), encoded by Dpys.
- 2 H(+) + H2O + N-carbamoyl-beta-alaninate ⇌ CO(2) + beta-alanine zwitterion + NH4(+) in the intracellular. N-Carbamoyl-beta-alanine amidohydrolase (EC 3.5.1.6), encoded by Upb1.
- carnosine zwitterion + H2O ⇌ L-histidine zwitterion + beta-alanine zwitterion in the intracellular. Nalpha-(beta-alanyl)-L-histidine hydrolase (EC 3.4.13.18, 3.4.13.20, 3.4.13.3), encoded by Cndp2 or Cndp1.
- H(+) + diphosphate(3-) + AMP + carnosine zwitterion ⇌ L-histidine zwitterion + beta-alanine zwitterion + ATP in the intracellular. L-histidine:beta-alanine ligase (AMP-forming) (EC 6.3.2.11), encoded by Carns1.
- H(+) + diphosphate(3-) + AMP + anserine zwitterion ⇌ beta-alanine zwitterion + ATP + N(pros)-methyl-L-histidine in the intracellular. N(pai)-methyl-L-histidine:beta-alanine ligase (AMP-forming) (EC 3.4.13.20, 6.3.2.11), encoded by Carns1.
- H2O + anserine zwitterion ⇌ beta-alanine zwitterion + N(pros)-methyl-L-histidine in the intracellular. beta-Alanyl-N(pai)-methyl-L-histidine hydrolase (EC 3.4.13.20, 3.4.13.5), encoded by Cndp1.
- 3-oxopropanoate + L-glutamate ⇌ beta-alanine zwitterion + 2-oxoglutarate in the intracellular. beta-alanine:2-oxoglutarate aminotransferase (EC 2.6.1.19, 2.6.1.55), encoded by Abat.
- H(+) + diphosphate(3-) + AMP + beta-Alanyl-L-arginine ⇌ beta-alanine zwitterion + ATP + L-argininium(1+) in the intracellular. L-arginine:beta-alanine ligase (AMP-forming) (EC 6.3.2.11), encoded by Carns1.
- H(+) + L-aspartate(1-) ⇌ CO(2) + beta-alanine zwitterion in the intracellular. L-aspartate 1-carboxy-lyase (beta-alanine-forming) (EC 4.1.1.11, 4.1.1.15), encoded by Gad1 or Gad2.
- H2O + 3-ammoniopropanal + NAD(+) ⇌ 2 H(+) + NADH(2-) + beta-alanine zwitterion in the intracellular. 3-aminopropanal:NAD+ oxidoreductase (EC 1.2.1.-, 1.2.1.19, 1.2.1.3, 1.2.1.5, 1.2.1.8), encoded by Aldh7a1 or Aldh2 or Aldh1b1 or Aldh9a1 or Aldh3a2 or Aldh3a1 or Aldh1a3 or Aldh3b1 or Aldh3b3.
- H(+) + diphosphate(3-) + AMP + beta-Alanyl-L-lysine ⇌ beta-alanine zwitterion + ATP + L-lysinium(1+) in the intracellular. L-lysine:beta-alanine ligase (AMP-forming) (EC 6.3.2.11), encoded by Carns1.
- 3-oxopropanoate + L-alanine zwitterion ⇌ beta-alanine zwitterion + pyruvate in the intracellular. L-Alanine:3-oxopropanoate aminotransferase (EC 2.6.1.18), encoded by Abat.
- H2O + 4-ammoniobutanal + NAD(+) ⇌ 2 H(+) + NADH(2-) + 4-aminobutanoate in the intracellular. 4-aminobutanal:NAD+ 1-oxidoreductase (EC 1.2.1.-, 1.2.1.19, 1.2.1.3), encoded by Aldh7a1 or Aldh2 or Aldh1b1 or Aldh9a1 or Aldh3a2.
- CoA + 3-oxopropanoate + NAD(+) ⇌ NADH(2-) + CO(2) + acetyl-CoA(4-) in the intracellular. 3-Oxopropanoate:NAD+ oxidoreductase (decarboxylating, CoA-acetylating) (EC 1.2.1.-, 1.2.1.18, 1.2.1.27), encoded by Aldh6a1.
- H(+) + malonyl-CoA(5-) ⇌ CO(2) + acetyl-CoA(4-) in the intracellular. malonyl-CoA carboxy-lyase (acetyl-CoA-forming) (EC 4.1.1.9), encoded by Mlycd.
- CO(2) + acetyl-CoA(4-) + NADPH ⇌ CoA + 3-oxopropanoate + NADP(+) in the intracellular. 3-Oxopropanoate:NADP+ oxidoreductase (decarboxylating, CoA-acetylating) (EC 1.2.1.-, 1.2.1.18), encoded by Aldh6a1.
- H(+) + NADH(2-) + uracil ⇌ 5,6-dihydrouracil + NAD(+) in the intracellular. 5,6-Dihydrouracil:NAD+ oxidoreductase (EC 1.3.1.1), encoded by Dpyd.
- H2O + propane-1,3-diamine + dioxygen ⇌ NH4(+) + hydrogen peroxide + 3-ammoniopropanal in the intracellular. primary-amine oxidase (EC 1.4.3.21, 1.4.3.22, 1.4.3.6), encoded by Aoc3.
- H(+) + 5'-S-methyl-5'-thioadenosine + spermine(4+) ⇌ spermidine(3+) + S-adenosylmethioninaminium in the intracellular. S-adenosylmethioninamine:spermidine 3-aminopropyltransferase (EC 2.5.1.16, 2.5.1.22), encoded by Sms or Srm or Srm.
- H(+) + propionyl-CoA(4-) + FAD ⇌ H(+) + FADH2 + acryloyl-CoA(4-) in the intracellular. Propanoyl-CoA:(acceptor) 2,3-oxidoreductase (EC 1.3.8.7, 1.3.99.3), encoded by Acadm.
- H2O + acryloyl-CoA(4-) ⇌ 3-hydroxypropanoyl-CoA(4-) in the intracellular. 3-Hydroxypropionyl-CoA hydro-lyase (EC 4.2.1.116, 4.2.1.17), encoded by Echs1 or Echs1 or Hadha or Ehhadh.
- H(+) + CoA + 3-hydroxypropanoate ⇌ 3-hydroxypropanoyl-CoA(4-) + H2O in the intracellular. R03158 (EC 3.1.2.4), encoded by Hibch.

Subsystem: beta-Alanine metabolism